1262919.0 (lanl/friendlyNets): Fatty Acid Degradation
Organism: Prevotella sp. CAG:1092
10 reactions and 2 genes.
The model file names no subsystems; reactions are grouped by the subsystem or pathway that their identifiers have in BiGG, VMH, KEGG or MetaCyc, so a group may be only a fragment of its pathway.

1. Octanoyl-CoA:oxygen 2-oxidoreductase (rxn02679_c0), EC 1.3.3.6, 1.3.99.-, 1.3.99.13
   FAD + Octanoyl-CoA + H+ <=> FADH2 + (2E)-Octenoyl-CoA  (cytosol)
   Genes: CCZ13013.1

2. (S)-3-Hydroxybutanoyl-CoA:NAD+ oxidoreductase (rxn01451_c0), EC 1.1.1.211, 1.1.1.35
   (S)-3-Hydroxybutyryl-CoA + NAD <=> Acetoacetyl-CoA + NADH + H+  (cytosol)
   Genes: CCZ11490.1

3. Lauroyl-CoA:(acceptor) 2,3-oxidoreductase (rxn02720_c0), EC 1.3.3.6, 1.3.99.-, 1.3.99.13
   Lauroyl-CoA + FAD + H+ <=> (2E)-Dodecenoyl-CoA + FADH2  (cytosol)
   Genes: CCZ13013.1

4. Decanoyl-CoA:(acceptor) 2,3-oxidoreductase (rxn03253_c0), EC 1.3.3.6, 1.3.99.-, 1.3.99.13
   Decanoyl-CoA + FAD + H+ <=> FADH2 + (2E)-Decenoyl-CoA  (cytosol)
   Genes: CCZ13013.1

5. Glutaryl-CoA:(acceptor) 2,3-oxidoreductase (decarboxylating) (rxn01802_c0), EC 1.3.99.7
   Glutaryl-CoA + FAD + H+ => Crotonyl-CoA + CO2 + FADH2  (cytosol)
   Genes: CCZ13013.1

6. Butanoyl-CoA:oxygen 2-oxidoreductase (rxn00872_c0), EC 1.3.3.6, 1.3.8.1, 1.3.99.-
   Crotonyl-CoA + FADH2 => Butyryl-CoA + FAD + H+  (cytosol)
   Genes: CCZ13013.1

7. (S)-3-Hydroxybutanoyl-CoA hydro-lyase (rxn02167_c0), EC 4.2.1.-, 4.2.1.17, 4.2.1.55
   (S)-3-Hydroxybutyryl-CoA <=> H2O + Crotonyl-CoA  (cytosol)
   Genes: CCZ11490.1

8. Tetradecanoyl-CoA:(acceptor) 2,3-oxidoreductase (rxn02803_c0), EC 1.3.3.6, 1.3.99.-, 1.3.99.13
   FAD + H+ + Myristoyl-CoA <=> (2E)-Tetradecenoyl-CoA + FADH2  (cytosol)
   Genes: CCZ13013.1

9. Palmitoyl-CoA:oxygen 2-oxidoreductase (rxn00946_c0), EC 1.3.3.6, 1.3.8.9, 1.3.99.-
   FAD + H+ + Palmitoyl-CoA <=> FADH2 + (2E)-Hexadecenoyl-CoA  (cytosol)
   Genes: CCZ13013.1

10. Hexanoyl-CoA:(acceptor) 2,3-oxidoreductase (rxn03251_c0), EC 1.3.3.6, 1.3.8.1, 1.3.99.-
   Hexanoyl-CoA + FAD + H+ <=> (2E)-Hexenoyl-CoA + FADH2  (cytosol)
   Genes: CCZ13013.1

Genes: CCZ13013.1, CCZ11490.1